Nucleotide metabolism - Vitreoscilla sp. C1
KEGG pathway vit01232
Organism: Vitreoscilla sp. C1 (Prokaryotes > Bacteria > Betaproteobacteria > Vitreoscilla)
Projected from a reference pathway through KEGG orthologs, so not all of it need apply to this organism.
Class: Pathway map

[Deoxyribonucleotide biosynthesis, ADP/GDP/CDP/UDP => dATP/dGTP/dCTP/dUTP (module M00053, complete in this genome)]
(1) ADP => dADP. dADP + Thioredoxin disulfide + H2O <=> Thioredoxin + ADP (R02017, EC 1.17.4.1). Catalysed by ribonucleoside-diphosphate reductase alpha chain: ADP71_18450; ribonucleoside-diphosphate reductase beta chain: ADP71_18470.
(2) dADP <=> dATP. ATP + dADP <=> ADP + dATP (R01137, EC 2.7.4.6). Catalysed by nucleoside-diphosphate kinase: ADP71_24290.
(3) New starting compound: GDP => dGDP. dGDP + Thioredoxin disulfide + H2O <=> GDP + Thioredoxin (R02019, EC 1.17.4.1). Catalysed by ribonucleoside-diphosphate reductase alpha chain: ADP71_18450; ribonucleoside-diphosphate reductase beta chain: ADP71_18470.
(4) dGDP <=> dGTP. ATP + dGDP <=> ADP + dGTP (R01857, EC 2.7.4.6). Catalysed by nucleoside-diphosphate kinase: ADP71_24290.
(5) New starting compound: CDP => dCDP. dCDP + Thioredoxin disulfide + H2O <=> Thioredoxin + CDP (R02024, EC 1.17.4.1). Catalysed by ribonucleoside-diphosphate reductase alpha chain: ADP71_18450; ribonucleoside-diphosphate reductase beta chain: ADP71_18470.
(6) dCDP <=> dCTP. ATP + dCDP <=> ADP + dCTP (R02326, EC 2.7.4.6). Catalysed by nucleoside-diphosphate kinase: ADP71_24290.
(7) New starting compound: UDP <=> dUDP. dUDP + Thioredoxin disulfide + H2O <=> Thioredoxin + UDP (R02018, EC 1.17.4.1). Catalysed by ribonucleoside-diphosphate reductase alpha chain: ADP71_18450; ribonucleoside-diphosphate reductase beta chain: ADP71_18470.
(8) dUDP <=> dUTP. ATP + dUDP <=> ADP + dUTP (R02331, EC 2.7.4.6). Catalysed by nucleoside-diphosphate kinase: ADP71_24290.

[Pyrimidine deoxyribonucleotide biosynthesis, UDP => dTTP (module M00938, complete in this genome)]
(1) UDP <=> dUDP. Reaction R02018 (ADP71_18450, ADP71_18470), as in step 7 of module M00053.
(2) dUDP <=> dUTP. Reaction R02331 (ADP71_24290), as in step 8 of module M00053.
(3) dUTP => dUMP. dUTP + H2O <=> dUMP + Diphosphate (R02100, EC 3.6.1.23). Catalysed by dUTP diphosphatase: ADP71_04020.
(4) dUMP => dTMP. dUMP + 5,10-Methylenetetrahydrofolate <=> Dihydrofolate + dTMP (R02101, EC 2.1.1.45). Catalysed by thymidylate synthase: ADP71_05770.
(5) dTMP => dTDP. ATP + dTMP <=> ADP + dTDP (R02094, EC 2.7.4.9). Catalysed by dTMP kinase: ADP71_24770.
(6) dTDP <=> dTTP. ATP + dTDP <=> ADP + dTTP (R02093, EC 2.7.4.6). Catalysed by nucleoside-diphosphate kinase: ADP71_24290.

[Guanine ribonucleotide biosynthesis, IMP => GDP,GTP (module M00050, complete in this genome)]
(1) IMP => Xanthosine 5'-phosphate. IMP + NAD+ + H2O <=> Xanthosine 5'-phosphate + NADH + H+ (R01130, EC 1.1.1.205). Catalysed by IMP dehydrogenase: ADP71_21150.
(2) Xanthosine 5'-phosphate => GMP. ATP + Xanthosine 5'-phosphate + Ammonia <=> AMP + Diphosphate + GMP (R01230, EC 6.3.5.2). Catalysed by GMP synthase (glutamine-hydrolysing): ADP71_16960. Alternatively: ATP + Xanthosine 5'-phosphate + L-Glutamine + H2O <=> AMP + Diphosphate + GMP + L-Glutamate (R01231, EC 6.3.5.2). Catalysed by GMP synthase (glutamine-hydrolysing): ADP71_16960.
(3) GMP <=> GDP. ATP + GMP <=> ADP + GDP (R00332, EC 2.7.4.8). Catalysed by guanylate kinase: ADP71_18250.
(4) GDP <=> GTP. ATP + GDP <=> ADP + GTP (R00330, EC 2.7.4.6). Catalysed by nucleoside-diphosphate kinase: ADP71_24290.

[Pyrimidine ribonucleotide biosynthesis, UMP => UDP/UTP,CDP/CTP (module M00052, complete in this genome)]
(1) UMP <=> UDP. ATP + UMP <=> ADP + UDP (R00158, EC 2.7.4.22). Catalysed by uridylate kinase: ADP71_00780.
(2) UDP <=> UTP. ATP + UDP <=> ADP + UTP (R00156, EC 2.7.4.6). Catalysed by nucleoside-diphosphate kinase: ADP71_24290.
(3) UTP => CTP. ATP + UTP + Ammonia <=> ADP + Orthophosphate + CTP (R00571, EC 6.3.4.2). Catalysed by CTP synthase: ADP71_21370. Alternatively: ATP + UTP + L-Glutamine + H2O <=> ADP + Orthophosphate + CTP + L-Glutamate (R00573, EC 6.3.4.2). Catalysed by CTP synthase: ADP71_21370.
(4) CTP <=> CDP. ATP + CDP <=> ADP + CTP (R00570, EC 2.7.4.6). Catalysed by nucleoside-diphosphate kinase: ADP71_24290.

[Adenine ribonucleotide biosynthesis, IMP => ADP,ATP (module M00049, complete in this genome)]
(1) IMP => N6-(1,2-Dicarboxyethyl)-AMP. GTP + IMP + L-Aspartate <=> GDP + Orthophosphate + N6-(1,2-Dicarboxyethyl)-AMP (R01135, EC 6.3.4.4). Catalysed by adenylosuccinate synthase: ADP71_01490.
(2) N6-(1,2-Dicarboxyethyl)-AMP => AMP. N6-(1,2-Dicarboxyethyl)-AMP <=> Fumarate + AMP (R01083, EC 4.3.2.2). Catalysed by adenylosuccinate lyase: ADP71_29330.
(3) AMP <=> ADP. ATP + AMP <=> 2 ADP (R00127, EC 2.7.4.3). Catalysed by adenylate kinase: ADP71_13880.
(4) ADP <=> ATP. ATP + NDP <=> ADP + Nucleoside triphosphate (R00331, EC 2.7.4.6). Catalysed by nucleoside-diphosphate kinase: ADP71_24290.

[Adenine ribonucleotide degradation, AMP => Urate (module M00958, partly present)]
(1) AMP => IMP. Reaction R00181. No gene is listed for this step.
(2) IMP => Inosine. IMP + H2O <=> Inosine + Orthophosphate (R01126, EC 3.1.3.5). Catalysed by 5'/3'-nucleotidase: ADP71_06050.
(3) From the substrate of step 1: AMP => Adenosine. AMP + H2O <=> Adenosine + Orthophosphate (R00183, EC 3.1.3.5). Catalysed by 5'/3'-nucleotidase: ADP71_06050.
(4) Adenosine => Inosine. Adenosine + H2O <=> Inosine + Ammonia (R01560, EC 3.5.4.4). Catalysed by purine-nucleoside/S-methyl-5'-thioadenosine phosphorylase / adenosine deaminase: ADP71_08080.
(5) Inosine <=> Hypoxanthine. Inosine + Orthophosphate <=> Hypoxanthine + alpha-D-Ribose 1-phosphate (R01863, EC 2.4.2.1). Catalysed by purine-nucleoside/S-methyl-5'-thioadenosine phosphorylase / adenosine deaminase: ADP71_08080.
(6) Hypoxanthine => Xanthine. Reaction R01768 or R01769. No gene is listed for this step.
(7) Xanthine => Urate. Reaction R02103 or R02107. No gene is listed for this step.

[Guanine ribonucleotide degradation, GMP => Urate (module M00959, partly present)]
(1) GMP => Guanosine. GMP + H2O <=> Guanosine + Orthophosphate (R01227, EC 3.1.3.5). Catalysed by 5'/3'-nucleotidase: ADP71_06050.
(2) Guanosine <=> Guanine. Guanosine + Orthophosphate <=> Guanine + alpha-D-Ribose 1-phosphate (R02147, EC 2.4.2.1). Catalysed by purine-nucleoside/S-methyl-5'-thioadenosine phosphorylase / adenosine deaminase: ADP71_08080.
(3) Guanine => Xanthine. Reaction R01676. No gene is listed for this step.
(4) Xanthine => Urate. Reaction R02103 or R02107. No gene is listed for this step.

[Further reactions]
Adenine <=> AMP. AMP + Diphosphate <=> Adenine + 5-Phospho-alpha-D-ribose 1-diphosphate (R00190, EC 2.4.2.7). Catalysed by adenine phosphoribosyltransferase: ADP71_18240.
Adenine => Hypoxanthine. Adenine + H2O <=> Hypoxanthine + Ammonia (R01244, EC 3.5.4.2). Catalysed by adenine deaminase: ADP71_30360.
Hypoxanthine => IMP. IMP + Diphosphate <=> Hypoxanthine + 5-Phospho-alpha-D-ribose 1-diphosphate (R01132, EC 2.4.2.8). Catalysed by hypoxanthine phosphoribosyltransferase: ADP71_32350.
dGTP => Deoxyguanosine. dGTP + H2O <=> Deoxyguanosine + Triphosphate (R01856, EC 3.1.5.1). Catalysed by dGTPase: ADP71_11010.
dGMP => Deoxyguanosine. dGMP + H2O <=> Deoxyguanosine + Orthophosphate (R01968, EC 3.1.3.5). Catalysed by 5'/3'-nucleotidase: ADP71_06050.
Guanine => GMP. GMP + Diphosphate <=> Guanine + 5-Phospho-alpha-D-ribose 1-diphosphate (R01229, EC 2.4.2.22, 2.4.2.8). Catalysed by hypoxanthine phosphoribosyltransferase: ADP71_32350; xanthine phosphoribosyltransferase: ADP71_01890.
dGMP <=> dGDP. ATP + dGMP <=> ADP + dGDP (R02090, EC 2.7.4.8). Catalysed by guanylate kinase: ADP71_18250.
Uracil => UMP. UMP + Diphosphate <=> Uracil + 5-Phospho-alpha-D-ribose 1-diphosphate (R00966, EC 2.4.2.9). Catalysed by uracil phosphoribosyltransferase: ADP71_04210.
UMP => Uridine. UMP + H2O <=> Uridine + Orthophosphate (R00963, EC 3.1.3.5). Catalysed by 5'/3'-nucleotidase: ADP71_06050.
Uridine => UMP. ATP + Uridine <=> ADP + UMP (R00964, EC 2.7.1.48). Catalysed by uridine kinase: ADP71_20530.
Uridine => UMP. GTP + Uridine <=> GDP + UMP (R00968, EC 2.7.1.48). Catalysed by uridine kinase: ADP71_20530.
CMP => Cytidine. CMP + H2O <=> Cytidine + Orthophosphate (R00511, EC 3.1.3.5). Catalysed by 5'/3'-nucleotidase: ADP71_06050.
Cytidine => CMP. ATP + Cytidine <=> ADP + CMP (R00513, EC 2.7.1.48). Catalysed by uridine kinase: ADP71_20530.
CMP <=> CDP. ATP + CMP <=> ADP + CDP (R00512, EC 2.7.4.25). Catalysed by CMP/dCMP kinase: ADP71_24350.
Cytidine => CMP. GTP + Cytidine <=> GDP + CMP (R00517, EC 2.7.1.48). Catalysed by uridine kinase: ADP71_20530.
dUMP => dUDP. ATP + dUMP <=> ADP + dUDP (R02098, EC 2.7.4.9). Catalysed by dTMP kinase: ADP71_24770.
dUMP => Deoxyuridine. dUMP + H2O <=> Deoxyuridine + Orthophosphate (R02102, EC 3.1.3.5). Catalysed by 5'/3'-nucleotidase: ADP71_06050.
dCMP => Deoxycytidine. dCMP + H2O <=> Deoxycytidine + Orthophosphate (R01664, EC 3.1.3.5). Catalysed by 5'/3'-nucleotidase: ADP71_06050.
dCMP <=> dCDP. ATP + dCMP <=> ADP + dCDP (R01665, EC 2.7.4.25). Catalysed by CMP/dCMP kinase: ADP71_24350.
dCTP => dUTP. dCTP + H2O <=> dUTP + Ammonia (R02325, EC 3.5.4.13). Catalysed by dCTP deaminase: ADP71_06010.
dTMP => Thymidine. dTMP + H2O <=> Thymidine + Orthophosphate (R01569, EC 3.1.3.5). Catalysed by 5'/3'-nucleotidase: ADP71_06050.
dTTP => dTMP. dTTP + H2O <=> dTMP + Diphosphate (R11323, EC 3.6.1.-). Catalysed by nucleoside triphosphate pyrophosphatase: ADP71_21880.
Adenosine <=> Adenine. Adenosine + Orthophosphate <=> Adenine + alpha-D-Ribose 1-phosphate (R01561, EC 2.4.2.1). Catalysed by purine-nucleoside/S-methyl-5'-thioadenosine phosphorylase / adenosine deaminase: ADP71_08080.
Xanthine => Xanthosine 5'-phosphate. Xanthosine 5'-phosphate + Diphosphate <=> Xanthine + 5-Phospho-alpha-D-ribose 1-diphosphate (R02142, EC 2.4.2.22, 2.4.2.8). Catalysed by hypoxanthine phosphoribosyltransferase: ADP71_32350; xanthine phosphoribosyltransferase: ADP71_01890.
Xanthosine 5'-phosphate => Xanthosine. Xanthosine 5'-phosphate + H2O <=> Xanthosine + Orthophosphate (R02719, EC 3.1.3.5). Catalysed by 5'/3'-nucleotidase: ADP71_06050.
UTP => UMP. UTP + H2O <=> UMP + Diphosphate (R00662, EC 3.6.1.-). Catalysed by nucleoside triphosphate pyrophosphatase: ADP71_21880.
CTP => CMP. CTP + H2O <=> CMP + Diphosphate (R00515, EC 3.6.1.-). Catalysed by nucleoside triphosphate pyrophosphatase: ADP71_21880.
XTP => Xanthosine 5'-phosphate. XTP + H2O <=> Xanthosine 5'-phosphate + Diphosphate (R02720, EC 3.6.1.66). Catalysed by XTP/dITP diphosphohydrolase: ADP71_09660.
dIDP <=> dITP. ATP + dIDP <=> ADP + dITP (R03530, EC 2.7.4.6). Catalysed by nucleoside-diphosphate kinase: ADP71_24290.
dITP => 2'-Deoxyinosine 5'-phosphate. dITP + H2O <=> 2'-Deoxyinosine 5'-phosphate + Diphosphate (R03531, EC 3.6.1.66). Catalysed by XTP/dITP diphosphohydrolase: ADP71_09660.
2'-Deoxyinosine 5'-phosphate => Deoxyinosine. 2'-Deoxyinosine 5'-phosphate + H2O <=> Deoxyinosine + Orthophosphate (R12958, EC 3.1.3.5). Catalysed by 5'/3'-nucleotidase: ADP71_06050.
IDP <=> ITP. ATP + IDP <=> ADP + ITP (R00722, EC 2.7.4.6). Catalysed by nucleoside-diphosphate kinase: ADP71_24290.
dAMP <=> dADP. ATP + dAMP <=> ADP + dADP (R01547, EC 2.7.4.3). Catalysed by adenylate kinase: ADP71_13880.
dAMP => Deoxyadenosine. dAMP + H2O <=> Deoxyadenosine + Orthophosphate (R02088, EC 3.1.3.5). Catalysed by 5'/3'-nucleotidase: ADP71_06050.

[Modules complete in this genome]
Adenine ribonucleotide biosynthesis, IMP => ADP,ATP (M00049)
Guanine ribonucleotide biosynthesis, IMP => GDP,GTP (M00050)
Pyrimidine ribonucleotide biosynthesis, UMP => UDP/UTP,CDP/CTP (M00052)
Deoxyribonucleotide biosynthesis, ADP/GDP/CDP/UDP => dATP/dGTP/dCTP/dUTP (M00053)
Pyrimidine deoxyribonucleotide biosynthesis, UDP => dTTP (M00938)
